One subsystem of Psychrobacter_sp__S38_bc33__testmultiplegenomes_RAST_fbamodel_SEED_model (TheMEMOLab/SalmonMicrobialGenomeAtlas_SMGA), a genome-scale metabolic model of Psychrobacter sp.: 20 reactions and 13 genes.
The model file names no subsystems; reactions are grouped by the subsystem or pathway that their identifiers have in BiGG, VMH, KEGG or MetaCyc, so a group may be only a fragment of its pathway.

- 4 H+ + UroporphyrinogenI -> 4 CO2 + CoproporphyrinogenI in the cytosol_0. Uroporphyrinogen I carboxy-lyase (EC 4.1.1.37), encoded by Psychrobacter_sp._S38_bc33__testmultiplegenomes.RAST.CDS.1942.
- ATP + H+ + Cob(I)yrinate diamide -> Triphosphate + Adenosyl cobyrinate diamide in the cytosol_0. ATP:cob(I)yrinic acid-a,c-diamide Cobeta-adenosyltransferase (EC 2.5.1.17), encoded by Psychrobacter_sp._S38_bc33__testmultiplegenomes.RAST.CDS.2823 or Psychrobacter_sp._S38_bc33__testmultiplegenomes.RAST.CDS.127.
- 2 5-Aminolevulinate -> 2 H2O + H+ + Porphobilinogen in the cytosol_0. 5 aminolevulinate hydro lyase adding 5 aminolevulinate and cyclizing porphobilinogen forming (EC 4.2.1.24), encoded by Psychrobacter_sp._S38_bc33__testmultiplegenomes.RAST.CDS.284.
- H2O + 4 Porphobilinogen -> 4 NH3 + Hydroxymethylbilane in the cytosol_0. porphobilinogen 4 2 carboxyethyl 3 carboxymethylpyrrol 2 ylmethyltransferase hydrolysing (EC 2.5.1.61, 4.3.1.8), encoded by Psychrobacter_sp._S38_bc33__testmultiplegenomes.RAST.CDS.1208.
- Hydroxymethylbilane <-> H2O + UroporphyrinogenIII in the cytosol_0. Hydroxymethylbilane hydro-lyase(cyclizing) (EC 4.2.1.75), encoded by Psychrobacter_sp._S38_bc33__testmultiplegenomes.RAST.CDS.1209.
- 4 H+ + UroporphyrinogenIII -> 4 CO2 + CoproporphyrinogenIII in the cytosol_0. Uroporphyrinogen-III carboxy-lyase (EC 4.1.1.37), encoded by Psychrobacter_sp._S38_bc33__testmultiplegenomes.RAST.CDS.1942.
- 2 S-Adenosyl-L-methionine + CoproporphyrinogenIII -> 2 CO2 + 2 L-Methionine + ProtoporphyrinogenIX + 2 5'-Deoxyadenosine in the cytosol_0. coproporphyrinogen III S adenosyl L methionine oxidoreductasedecarboxylating (EC 1.3.98.3, 1.3.99.22), encoded by Psychrobacter_sp._S38_bc33__testmultiplegenomes.RAST.CDS.1069.
- O2 + 2 H+ + CoproporphyrinogenIII -> 2 H2O + 2 CO2 + ProtoporphyrinogenIX in the cytosol_0. Coproporphyrinogen:oxygen oxidoreductase(decarboxylating) (EC 1.3.3.3), encoded by Psychrobacter_sp._S38_bc33__testmultiplegenomes.RAST.CDS.1380.
- NAD + Precorrin 2 <-> NADH + 2 H+ + Sirohydrochlorin in the cytosol_0. S-Adenosyl-L-methionine:uroporphyrin-III C-methyltransferase (EC 1.3.1.76), encoded by Psychrobacter_sp._S38_bc33__testmultiplegenomes.RAST.CDS.2631.
- 2 H+ + Siroheme <-> Sirohydrochlorin + Fe2+ in the cytosol_0. S-Adenosyl-L-methionine:uroporphyrin-III C-methyltransferase (EC 4.99.1.4), encoded by Psychrobacter_sp._S38_bc33__testmultiplegenomes.RAST.CDS.2631.
- Protoporphyrin + Fe2+ <-> Heme + 2 H+ in the cytosol_0. protoheme ferro lyase protoporphyrin forming (EC 4.99.1.1), encoded by Psychrobacter_sp._S38_bc33__testmultiplegenomes.RAST.CDS.1572.
- O2 + 4 H+ + 4 Fe2+ -> 2 H2O + 4 fe3 in the cytosol_0. Fe(II):oxygen oxidoreductase (EC 1.16.3.1), encoded by Psychrobacter_sp._S38_bc33__testmultiplegenomes.RAST.CDS.2617 or Psychrobacter_sp._S38_bc33__testmultiplegenomes.RAST.CDS.2616.
- 5-Aminolevulinate <-> L-Glutamate1-semialdehyde in the cytosol_0. (S)-4-Amino-5-oxopentanoate 4,5-aminomutase (EC 5.4.3.8), encoded by Psychrobacter_sp._S38_bc33__testmultiplegenomes.RAST.CDS.1291.
- ATP + H+ + Cobinamide -> Triphosphate + Adenosyl cobinamide in the cytosol_0. ATP:cobinamide Cobeta-adenosyltransferase (EC 2.5.1.17), encoded by Psychrobacter_sp._S38_bc33__testmultiplegenomes.RAST.CDS.2823 or Psychrobacter_sp._S38_bc33__testmultiplegenomes.RAST.CDS.127.
- GTP + Adenosyl cobinamide -> H+ + Adenosyl cobinamide phosphate + GDP in the cytosol_0. rxn04413 (EC 2.7.1.156), encoded by unknown gene.
- GTP + Adenosyl cobinamide phosphate -> PPi + H+ + Adenosylcobinamide-GDP in the cytosol_0. Adenosyl cobinamide phosphate guanyltransferase (EC 2.7.7.62), encoded by unknown gene.
- Adenosylcobinamide-GDP + alpha-Ribazole -> H+ + Calomide + GMP in the cytosol_0. Adenosylcobalamin 5'-phosphate synthase (EC 2.7.8.26), encoded by unknown gene.
- ATP + Cbl -> Calomide + Triphosphate in the cytosol_0. ATP:cob(I)alamin Co-beta-adenosyltransferase (EC 2.5.1.17), encoded by Psychrobacter_sp._S38_bc33__testmultiplegenomes.RAST.CDS.2823 or Psychrobacter_sp._S38_bc33__testmultiplegenomes.RAST.CDS.127.
- Nicotinate ribonucleotide + Dimethylbenzimidazole -> Niacin + H+ + alpha-Ribazole 5'-phosphate in the cytosol_0. Nicotinate nucleotide dimethylbenzimidazole phospho D ribosyltransferase (EC 2.4.2.21), encoded by unknown gene.
- H2O + alpha-Ribazole 5'-phosphate -> Phosphate + alpha-Ribazole in the cytosol_0. alpha-ribazole 5-phosphate phosphatase (EC 3.1.3.73), encoded by unknown gene.

Genes: Psychrobacter_sp._S38_bc33__testmultiplegenomes.RAST.CDS.1572, Psychrobacter_sp._S38_bc33__testmultiplegenomes.RAST.CDS.1942, Psychrobacter_sp._S38_bc33__testmultiplegenomes.RAST.CDS.1208, Psychrobacter_sp._S38_bc33__testmultiplegenomes.RAST.CDS.1209, Psychrobacter_sp._S38_bc33__testmultiplegenomes.RAST.CDS.2823, Psychrobacter_sp._S38_bc33__testmultiplegenomes.RAST.CDS.127, Psychrobacter_sp._S38_bc33__testmultiplegenomes.RAST.CDS.284, Psychrobacter_sp._S38_bc33__testmultiplegenomes.RAST.CDS.2631, Psychrobacter_sp._S38_bc33__testmultiplegenomes.RAST.CDS.1291, Psychrobacter_sp._S38_bc33__testmultiplegenomes.RAST.CDS.1069, Psychrobacter_sp._S38_bc33__testmultiplegenomes.RAST.CDS.1380, Psychrobacter_sp._S38_bc33__testmultiplegenomes.RAST.CDS.2617, Psychrobacter_sp._S38_bc33__testmultiplegenomes.RAST.CDS.2616

Subsystem: Porphyrin and chlorophyll metabolism